glycerophospholipid metabolism in Arabidopsis thaliana
Subsystem of Model Exported from COBRA Toolbox (emilpaulitz/PCM), a genome-scale metabolic model of Arabidopsis thaliana. It holds 33 reactions and 12 genes.

- H2O, water [cytosol] + [GP0101] PC(16:0/18:2(9Z,12Z)) [outerChloroplastEnvelopeMembrane] + 11192.3 prot_Q9SSQ9 [chloroplast] => H+, proton [cytosol] + Choline [cytosol] + [GP1001] PA(16:0/18:2(9Z,12Z)), eukaryotic [outerChloroplastEnvelopeMembrane]. phospholipase D (EC 3.1.4.4), encoded by PLDALPHA2 [At1g52570]. KEGG R01310; MetaNetX MNXR192015.
- H2O, water [cytosol] + [GP0101] PC(16:0/18:2(9Z,12Z)) [outerChloroplastEnvelopeMembrane] + 11407.9 prot_P58766 [chloroplast] => H+, proton [cytosol] + Choline [cytosol] + [GP1001] PA(16:0/18:2(9Z,12Z)), eukaryotic [outerChloroplastEnvelopeMembrane]. phospholipase D (EC 3.1.4.4), encoded by PLDALPHA3 [At5g25370]. KEGG R01310; MetaNetX MNXR192015.
- H2O, water [cytosol] + [GP0101] PC(16:0/18:2(9Z,12Z)) [outerChloroplastEnvelopeMembrane] + 14797.3 prot_P93733 [chloroplast] => H+, proton [cytosol] + Choline [cytosol] + [GP1001] PA(16:0/18:2(9Z,12Z)), eukaryotic [outerChloroplastEnvelopeMembrane]. phospholipase D (EC 3.1.4.4), encoded by PLDBETA1 [At2g42010]. KEGG R01310; MetaNetX MNXR192015.
- H2O, water [cytosol] + [GP0101] PC(16:0/18:2(9Z,12Z)) [outerChloroplastEnvelopeMembrane] + 14517.4 prot_Q9M9W8 [chloroplast] => H+, proton [cytosol] + Choline [cytosol] + [GP1001] PA(16:0/18:2(9Z,12Z)), eukaryotic [outerChloroplastEnvelopeMembrane]. phospholipase D (EC 3.1.4.4), encoded by PLDP2 [At3g05630]. KEGG R01310; MetaNetX MNXR192015.
- H2O, water [cytosol] + [GP0101] PC(16:0/18:2(9Z,12Z)) [outerChloroplastEnvelopeMembrane] + 11222.9 prot_Q38882 [chloroplast] => H+, proton [cytosol] + Choline [cytosol] + [GP1001] PA(16:0/18:2(9Z,12Z)), eukaryotic [outerChloroplastEnvelopeMembrane]. phospholipase D (EC 3.1.4.4), encoded by PLDALPHA1 [At3g15730]. KEGG R01310; MetaNetX MNXR192015.
- H2O, water [cytosol] + [GP0101] PC(16:0/18:2(9Z,12Z)) [outerChloroplastEnvelopeMembrane] + 15213.2 prot_Q9LRZ5 [chloroplast] => H+, proton [cytosol] + Choline [cytosol] + [GP1001] PA(16:0/18:2(9Z,12Z)), eukaryotic [outerChloroplastEnvelopeMembrane]. phospholipase D (EC 3.1.4.4), encoded by PLDP1 [At3g16785]. KEGG R01310; MetaNetX MNXR192015.
- H2O, water [cytosol] + [GP0101] PC(16:0/18:2(9Z,12Z)) [outerChloroplastEnvelopeMembrane] + 12726.7 prot_O23078 [chloroplast] => H+, proton [cytosol] + Choline [cytosol] + [GP1001] PA(16:0/18:2(9Z,12Z)), eukaryotic [outerChloroplastEnvelopeMembrane]. phospholipase D (EC 3.1.4.4), encoded by PLDBETA2 [At4g00240]. KEGG R01310; MetaNetX MNXR192015.
- H2O, water [cytosol] + [GP0101] PC(16:0/18:2(9Z,12Z)) [outerChloroplastEnvelopeMembrane] + 11733.1 prot_Q9T051 [chloroplast] => H+, proton [cytosol] + Choline [cytosol] + [GP1001] PA(16:0/18:2(9Z,12Z)), eukaryotic [outerChloroplastEnvelopeMembrane]. phospholipase D (EC 3.1.4.4), encoded by PLDGAMMA2 [At4g11830]. KEGG R01310; MetaNetX MNXR192015.
- H2O, water [cytosol] + [GP0101] PC(16:0/18:2(9Z,12Z)) [outerChloroplastEnvelopeMembrane] + 11911.3 prot_Q9T052 [chloroplast] => H+, proton [cytosol] + Choline [cytosol] + [GP1001] PA(16:0/18:2(9Z,12Z)), eukaryotic [outerChloroplastEnvelopeMembrane]. phospholipase D (EC 3.1.4.4), encoded by PLDGAMMA3 [At4g11840]. KEGG R01310; MetaNetX MNXR192015.
- H2O, water [cytosol] + [GP0101] PC(16:0/18:2(9Z,12Z)) [outerChloroplastEnvelopeMembrane] + 11679.9 prot_Q9T053 [chloroplast] => H+, proton [cytosol] + Choline [cytosol] + [GP1001] PA(16:0/18:2(9Z,12Z)), eukaryotic [outerChloroplastEnvelopeMembrane]. phospholipase D (EC 3.1.4.4), encoded by PLDGAMMA1 [At4g11850]. KEGG R01310; MetaNetX MNXR192015.
- H2O, water [cytosol] + [GP0101] PC(18:2(9Z,12Z)/18:2(9Z,12Z)) [outerChloroplastEnvelopeMembrane] + 111.923 prot_Q9SSQ9 [chloroplast] => H+, proton [cytosol] + Choline [cytosol] + [GP1001] PA(18:2(9Z,12Z)/18:2(9Z,12Z)) [outerChloroplastEnvelopeMembrane]. phospholipase D (EC 3.1.4.4), encoded by PLDALPHA2 [At1g52570]. KEGG R01310; MetaNetX MNXR192015.
- H2O, water [cytosol] + [GP0101] PC(18:2(9Z,12Z)/18:2(9Z,12Z)) [outerChloroplastEnvelopeMembrane] + 11407.9 prot_P58766 [chloroplast] => H+, proton [cytosol] + Choline [cytosol] + [GP1001] PA(18:2(9Z,12Z)/18:2(9Z,12Z)) [outerChloroplastEnvelopeMembrane]. phospholipase D (EC 3.1.4.4), encoded by PLDALPHA3 [At5g25370]. KEGG R01310; MetaNetX MNXR192015.
- H2O, water [cytosol] + [GP0101] PC(18:2(9Z,12Z)/18:2(9Z,12Z)) [outerChloroplastEnvelopeMembrane] + 14797.3 prot_P93733 [chloroplast] => H+, proton [cytosol] + Choline [cytosol] + [GP1001] PA(18:2(9Z,12Z)/18:2(9Z,12Z)) [outerChloroplastEnvelopeMembrane]. phospholipase D (EC 3.1.4.4), encoded by PLDBETA1 [At2g42010]. KEGG R01310; MetaNetX MNXR192015.
- H2O, water [cytosol] + [GP0101] PC(18:2(9Z,12Z)/18:2(9Z,12Z)) [outerChloroplastEnvelopeMembrane] + 14517.4 prot_Q9M9W8 [chloroplast] => H+, proton [cytosol] + Choline [cytosol] + [GP1001] PA(18:2(9Z,12Z)/18:2(9Z,12Z)) [outerChloroplastEnvelopeMembrane]. phospholipase D (EC 3.1.4.4), encoded by PLDP2 [At3g05630]. KEGG R01310; MetaNetX MNXR192015.
- H2O, water [cytosol] + [GP0101] PC(18:2(9Z,12Z)/18:2(9Z,12Z)) [outerChloroplastEnvelopeMembrane] + 11222.9 prot_Q38882 [chloroplast] => H+, proton [cytosol] + Choline [cytosol] + [GP1001] PA(18:2(9Z,12Z)/18:2(9Z,12Z)) [outerChloroplastEnvelopeMembrane]. phospholipase D (EC 3.1.4.4), encoded by PLDALPHA1 [At3g15730]. KEGG R01310; MetaNetX MNXR192015.
- H2O, water [cytosol] + [GP0101] PC(18:2(9Z,12Z)/18:2(9Z,12Z)) [outerChloroplastEnvelopeMembrane] + 15213.2 prot_Q9LRZ5 [chloroplast] => H+, proton [cytosol] + Choline [cytosol] + [GP1001] PA(18:2(9Z,12Z)/18:2(9Z,12Z)) [outerChloroplastEnvelopeMembrane]. phospholipase D (EC 3.1.4.4), encoded by PLDP1 [At3g16785]. KEGG R01310; MetaNetX MNXR192015.
- H2O, water [cytosol] + [GP0101] PC(18:2(9Z,12Z)/18:2(9Z,12Z)) [outerChloroplastEnvelopeMembrane] + 12726.7 prot_O23078 [chloroplast] => H+, proton [cytosol] + Choline [cytosol] + [GP1001] PA(18:2(9Z,12Z)/18:2(9Z,12Z)) [outerChloroplastEnvelopeMembrane]. phospholipase D (EC 3.1.4.4), encoded by PLDBETA2 [At4g00240]. KEGG R01310; MetaNetX MNXR192015.
- H2O, water [cytosol] + [GP0101] PC(18:2(9Z,12Z)/18:2(9Z,12Z)) [outerChloroplastEnvelopeMembrane] + 11733.1 prot_Q9T051 [chloroplast] => H+, proton [cytosol] + Choline [cytosol] + [GP1001] PA(18:2(9Z,12Z)/18:2(9Z,12Z)) [outerChloroplastEnvelopeMembrane]. phospholipase D (EC 3.1.4.4), encoded by PLDGAMMA2 [At4g11830]. KEGG R01310; MetaNetX MNXR192015.
- H2O, water [cytosol] + [GP0101] PC(18:2(9Z,12Z)/18:2(9Z,12Z)) [outerChloroplastEnvelopeMembrane] + 11911.3 prot_Q9T052 [chloroplast] => H+, proton [cytosol] + Choline [cytosol] + [GP1001] PA(18:2(9Z,12Z)/18:2(9Z,12Z)) [outerChloroplastEnvelopeMembrane]. phospholipase D (EC 3.1.4.4), encoded by PLDGAMMA3 [At4g11840]. KEGG R01310; MetaNetX MNXR192015.
- H2O, water [cytosol] + [GP0101] PC(18:2(9Z,12Z)/18:2(9Z,12Z)) [outerChloroplastEnvelopeMembrane] + 11679.9 prot_Q9T053 [chloroplast] => H+, proton [cytosol] + Choline [cytosol] + [GP1001] PA(18:2(9Z,12Z)/18:2(9Z,12Z)) [outerChloroplastEnvelopeMembrane]. phospholipase D (EC 3.1.4.4), encoded by PLDGAMMA1 [At4g11850]. KEGG R01310; MetaNetX MNXR192015.
- H2O, water [cytosol] + [GP0101] PC(18:1(9Z)_18:2(9Z,12Z)) [outerChloroplastEnvelopeMembrane] + 11192.3 prot_Q9SSQ9 [chloroplast] => H+, proton [cytosol] + Choline [cytosol] + [GP1001] PA(18:1(9Z)_18:2(9Z,12Z)) [outerChloroplastEnvelopeMembrane]. phospholipase D (EC 3.1.4.4), encoded by PLDALPHA2 [At1g52570]. KEGG R01310; MetaNetX MNXR192015.
- H2O, water [cytosol] + [GP0101] PC(18:1(9Z)_18:2(9Z,12Z)) [outerChloroplastEnvelopeMembrane] + 11407.9 prot_P58766 [chloroplast] => H+, proton [cytosol] + Choline [cytosol] + [GP1001] PA(18:1(9Z)_18:2(9Z,12Z)) [outerChloroplastEnvelopeMembrane]. phospholipase D (EC 3.1.4.4), encoded by PLDALPHA3 [At5g25370]. KEGG R01310; MetaNetX MNXR192015.
- H2O, water [cytosol] + [GP0101] PC(18:1(9Z)_18:2(9Z,12Z)) [outerChloroplastEnvelopeMembrane] + 14797.3 prot_P93733 [chloroplast] => H+, proton [cytosol] + Choline [cytosol] + [GP1001] PA(18:1(9Z)_18:2(9Z,12Z)) [outerChloroplastEnvelopeMembrane]. phospholipase D (EC 3.1.4.4), encoded by PLDBETA1 [At2g42010]. KEGG R01310; MetaNetX MNXR192015.
- H2O, water [cytosol] + [GP0101] PC(18:1(9Z)_18:2(9Z,12Z)) [outerChloroplastEnvelopeMembrane] + 14517.4 prot_Q9M9W8 [chloroplast] => H+, proton [cytosol] + Choline [cytosol] + [GP1001] PA(18:1(9Z)_18:2(9Z,12Z)) [outerChloroplastEnvelopeMembrane]. phospholipase D (EC 3.1.4.4), encoded by PLDP2 [At3g05630]. KEGG R01310; MetaNetX MNXR192015.
- H2O, water [cytosol] + [GP0101] PC(18:1(9Z)_18:2(9Z,12Z)) [outerChloroplastEnvelopeMembrane] + 11222.9 prot_Q38882 [chloroplast] => H+, proton [cytosol] + Choline [cytosol] + [GP1001] PA(18:1(9Z)_18:2(9Z,12Z)) [outerChloroplastEnvelopeMembrane]. phospholipase D (EC 3.1.4.4), encoded by PLDALPHA1 [At3g15730]. KEGG R01310; MetaNetX MNXR192015.
- H2O, water [cytosol] + [GP0101] PC(18:1(9Z)_18:2(9Z,12Z)) [outerChloroplastEnvelopeMembrane] + 15213.2 prot_Q9LRZ5 [chloroplast] => H+, proton [cytosol] + Choline [cytosol] + [GP1001] PA(18:1(9Z)_18:2(9Z,12Z)) [outerChloroplastEnvelopeMembrane]. phospholipase D (EC 3.1.4.4), encoded by PLDP1 [At3g16785]. KEGG R01310; MetaNetX MNXR192015.
- H2O, water [cytosol] + [GP0101] PC(18:1(9Z)_18:2(9Z,12Z)) [outerChloroplastEnvelopeMembrane] + 12726.7 prot_O23078 [chloroplast] => H+, proton [cytosol] + Choline [cytosol] + [GP1001] PA(18:1(9Z)_18:2(9Z,12Z)) [outerChloroplastEnvelopeMembrane]. phospholipase D (EC 3.1.4.4), encoded by PLDBETA2 [At4g00240]. KEGG R01310; MetaNetX MNXR192015.
- H2O, water [cytosol] + [GP0101] PC(18:1(9Z)_18:2(9Z,12Z)) [outerChloroplastEnvelopeMembrane] + 11733.1 prot_Q9T051 [chloroplast] => H+, proton [cytosol] + Choline [cytosol] + [GP1001] PA(18:1(9Z)_18:2(9Z,12Z)) [outerChloroplastEnvelopeMembrane]. phospholipase D (EC 3.1.4.4), encoded by PLDGAMMA2 [At4g11830]. KEGG R01310; MetaNetX MNXR192015.
- H2O, water [cytosol] + [GP0101] PC(18:1(9Z)_18:2(9Z,12Z)) [outerChloroplastEnvelopeMembrane] + 11911.3 prot_Q9T052 [chloroplast] => H+, proton [cytosol] + Choline [cytosol] + [GP1001] PA(18:1(9Z)_18:2(9Z,12Z)) [outerChloroplastEnvelopeMembrane]. phospholipase D (EC 3.1.4.4), encoded by PLDGAMMA3 [At4g11840]. KEGG R01310; MetaNetX MNXR192015.
- H2O, water [cytosol] + [GP0101] PC(18:1(9Z)_18:2(9Z,12Z)) [outerChloroplastEnvelopeMembrane] + 11679.9 prot_Q9T053 [chloroplast] => H+, proton [cytosol] + Choline [cytosol] + [GP1001] PA(18:1(9Z)_18:2(9Z,12Z)) [outerChloroplastEnvelopeMembrane]. phospholipase D (EC 3.1.4.4), encoded by PLDGAMMA1 [At4g11850]. KEGG R01310; MetaNetX MNXR192015.
- NADH + H+, proton + glycerone phosphate + 0.0521898 prot_Q949Q0 => sn-Glycerol 3-phosphate + NAD+ in the chloroplast. sn-Glycerol-3-phosphate:NAD+ 2-oxidoreductase (EC 1.1.1.8), encoded by GLY1 [At2g40690]. Rhea 11092, 11093; KEGG R00842; MetaNetX MNXR99876.
- NADP+ + sn-Glycerol 3-phosphate + 0.306794 prot_standard => NADPH + H+, proton + glycerone phosphate in the chloroplast. sn-glycerol-3-phosphate:NADP+ 2-oxidoreductase (EC 1.1.1.94), no gene assigned. Rhea 11096, 11097; KEGG R00844; MetaNetX MNXR99877. Evidence and GPR from Uniprot or BRENDA
- NADH + H+, proton + glycerone phosphate + 0.050684 prot_Q9SCX9 => sn-Glycerol 3-phosphate + NAD+ in the chloroplast. sn-Glycerol-3-phosphate:NAD+ 2-oxidoreductase (EC 1.1.1.8), encoded by GPDHp [At5g40610]. Rhea 11092, 11093; KEGG R00842; MetaNetX MNXR99876.